One subsystem of BA (cumbof/muODE), a genome-scale metabolic model of an organism or community that the file does not name: 11 reactions and 10 genes.

1. 1-(5-phospho-D-ribosyl)-ATP:diphosphate phospho-alpha-D-ribosyl-transferase, EC 2.4.2.17
   ATP + PRPP -> PPi + H+ + Phosphoribosyl-ATP  (cytosol)
   Genes: AP009256_1_822

2. Phosphoribosyl-ATP pyrophosphohydrolase, EC 3.6.1.31
   H2O + Phosphoribosyl-ATP -> PPi + 2 H+ + Phosphoribosyl-AMP  (cytosol)

3. 1-(5-phospho-D-ribosyl)-AMP 1,6-hydrolase, EC 3.5.4.19
   H2O + Phosphoribosyl-AMP <-> phosphoribosylformiminoaicar-phosphate  (cytosol)
   Genes: AP009256_1_815

4. N-(5'-Phospho-D-ribosylformimino)-5-amino-1- (5''-phospho-D-ribosyl)-4-imidazolecarboxamide ketol-isomerase, EC 5.3.1.16
   H+ + phosphoribosylformiminoaicar-phosphate <-> phosphoribulosylformimino-AICAR-phosphate  (cytosol)
   Genes: AP009256_1_1165

5. Imidazole-glycerol-3-phosphate synthase, EC 4.3.2.10
   2 H+ + L-Glutamate + D-erythro-imidazol-glycerol-phosphate + AICAR <-> L-Glutamine + phosphoribulosylformimino-AICAR-phosphate  (cytosol)
   Genes: AP009256_1_1166 and AP009256_1_814

6. L-Histidinol-phosphate phosphohydrolase, EC 3.1.3.15
   H2O + L-histidinol-phosphate -> Phosphate + L-Histidinol  (cytosol)
   Genes: AP009256_1_1597 or AP009256_1_568

7. L-Histidinol:NAD+ oxidoreductase, EC 1.1.1.23
   H2O + 2 NAD + L-Histidinol -> 3 H+ + 2 NADH + L-Histidine  (cytosol)
   Genes: AP009256_1_1170

8. L-Histidinol:NAD+ oxidoreductase, EC 1.1.1.23
   NAD + L-Histidinol <-> H+ + NADH + L-Histidinal  (cytosol)
   Genes: AP009256_1_1170

9. L-Histidinal:NAD+ oxidoreductase, EC 1.1.1.23
   H2O + NAD + L-Histidinal -> 2 H+ + NADH + L-Histidine  (cytosol)
   Genes: AP009256_1_1170

10. 5-Amino-2-oxopentanoate:2-oxoglutarate aminotransferase, EC 2.6.1.9
   2-Oxoglutarate + L-histidinol-phosphate <-> L-Glutamate + imidazole acetol-phosphate  (cytosol)
   Genes: AP009256_1_1169

11. D-erythro-1-(Imidazol-4-yl)glycerol 3-phosphate hydro-lyase, EC 4.2.1.19
   D-erythro-imidazol-glycerol-phosphate -> H2O + imidazole acetol-phosphate  (cytosol)
   Genes: AP009256_1_1168

Subsystem: L-histidine biosynthesis